# alpha-Linolenic acid metabolism - Enterobacter sp. E20
KEGG pathway enx00592
Organism: Enterobacter sp. E20 (Prokaryotes > Bacteria > Enterobacteria > Enterobacter)
The steps and any description are KEGG's general ones. This genome's genes are matched to them by orthology.
Only part of this genome's gene assignments is listed here.
Class: Metabolism > Lipid metabolism

## Reactions
* 3-Oxo-OPC8-CoA => OPC6-CoA. OPC6-CoA + Acetyl-CoA <=> CoA + 3-Oxo-OPC8-CoA (R07891, EC 2.3.1.16). Catalysed by acetyl-CoA acyltransferase: fadI (NI40_015840), fadA (NI40_021185).
* 3-Oxo-OPC6-CoA => OPC4-CoA. OPC4-CoA + Acetyl-CoA <=> CoA + 3-Oxo-OPC6-CoA (R07895, EC 2.3.1.16). Catalysed by acetyl-CoA acyltransferase: fadI, fadA.
* 3-Oxo-OPC4-CoA => (+)-7-Isojasmonic acid CoA. (+)-7-Isojasmonic acid CoA + Acetyl-CoA <=> CoA + 3-Oxo-OPC4-CoA (R07899, EC 2.3.1.16). Catalysed by acetyl-CoA acyltransferase: fadI, fadA.
